A KEGG organism pathway
Organism: Bacillus anthracis Ames Ancestor (Prokaryotes > Bacteria > Bacilli > Bacillus)
Derived from the reference map by orthology, which does not show that the pathway is active here.

[Reaction sequence 1]
Step 1: Tetrahydrofolate <=> 5,10-Methylenetetrahydrofolate. 5,10-Methylenetetrahydrofolate + Glycine + H2O <=> Tetrahydrofolate + L-Serine (R00945, EC 2.1.2.1). Catalysed by glycine hydroxymethyltransferase: glyA (GBAA_5558).
Step 2: 5,10-Methylenetetrahydrofolate <=> 5,10-Methenyltetrahydrofolate. 5,10-Methylenetetrahydrofolate + NADP+ <=> 5,10-Methenyltetrahydrofolate + NADPH (R01220, EC 1.5.1.5). Catalysed by methylenetetrahydrofolate dehydrogenase (NADP+) / methenyltetrahydrofolate cyclohydrolase: folD (GBAA_4405).
Step 3: 5,10-Methenyltetrahydrofolate <=> 10-Formyltetrahydrofolate. 5,10-Methenyltetrahydrofolate + H2O <=> 10-Formyltetrahydrofolate + H+ (R01655, EC 3.5.4.9). Catalysed by methylenetetrahydrofolate dehydrogenase (NADP+) / methenyltetrahydrofolate cyclohydrolase: folD.
Step 4: 10-Formyltetrahydrofolate <=> Tetrahydrofolate. Tetrahydrofolate + Formate + ATP <=> ADP + Orthophosphate + 10-Formyltetrahydrofolate (R00943, EC 6.3.4.3). Catalysed by formate--tetrahydrofolate ligase: fhs (GBAA_2107).

[Further reactions]
* 5-Methyltetrahydrofolate <=> Tetrahydrofolate. 5-Methyltetrahydrofolate + L-Homocysteine <=> Tetrahydrofolate + L-Methionine (R00946, EC 2.1.1.13). Catalysed by 5-methyltetrahydrofolate--homocysteine methyltransferase: metH (GBAA_4478); methionine synthase / methylenetetrahydrofolate reductase (NADH): GBAA_4479.
* Tetrahydrofolate <=> 5,10-Methylenetetrahydrofolate. [Protein]-S8-aminomethyldihydrolipoyllysine + Tetrahydrofolate <=> Dihydrolipoylprotein + 5,10-Methylenetetrahydrofolate + Ammonia (R04125, EC 2.1.2.10). Catalysed by glycine cleavage system T protein (aminomethyltransferase): gcvT (GBAA_4449).
* 5,10-Methylenetetrahydrofolate <=> Dihydrofolate. dUMP + 5,10-Methylenetetrahydrofolate <=> Dihydrofolate + dTMP (R02101, EC 2.1.1.45). Catalysed by thymidylate synthase: thyA (GBAA_2236).
* Dihydrofolate <=> Tetrahydrofolate. Tetrahydrofolate + NAD+ <=> Dihydrofolate + NADH + H+ (R00936, EC 1.5.1.3). Catalysed by dihydrofolate reductase: dfrA (GBAA_2237).
* Dihydrofolate <=> Tetrahydrofolate. Tetrahydrofolate + NADP+ <=> Dihydrofolate + NADPH + H+ (R00939, EC 1.5.1.3). Catalysed by dihydrofolate reductase: dfrA.
* 5,10-Methylenetetrahydrofolate <=> Tetrahydrofolate. 5,10-Methylenetetrahydrofolate + dUMP + NADPH + H+ <=> Tetrahydrofolate + dTMP + NADP+ (R06613, EC 2.1.1.148). Catalysed by thymidylate synthase (FAD): GBAA_3813.
* 5,10-Methylenetetrahydrofolate => 5-Methyltetrahydrofolate. 5-Methyltetrahydrofolate + NAD+ <=> 5,10-Methylenetetrahydrofolate + NADH + H+ (R07168, EC 1.5.1.54). Catalysed by methionine synthase / methylenetetrahydrofolate reductase (NADH): GBAA_4479.
* 5,10-Methenyltetrahydrofolate => Folinic acid. Folinic acid <=> 5,10-Methenyltetrahydrofolate + H2O (R02300, EC 2.1.2.10). Catalysed by glycine cleavage system T protein (aminomethyltransferase): gcvT.
* Folinic acid => 5,10-Methenyltetrahydrofolate. ATP + Folinic acid + H+ <=> ADP + Orthophosphate + 5,10-Methenyltetrahydrofolate (R02301, EC 6.3.3.2). Catalysed by 5-formyltetrahydrofolate cyclo-ligase: GBAA_4489.
* 5,10-Methenyltetrahydrofolate => Tetrahydrofolate. 5'-Phosphoribosylglycinamide + 5,10-Methenyltetrahydrofolate + H2O <=> 5'-Phosphoribosyl-N-formylglycinamide + Tetrahydrofolate (R04326, EC 2.1.2.2). Catalysed by phosphoribosylglycinamide formyltransferase 1: purN (GBAA_0297).
* 10-Formyltetrahydrofolate => Tetrahydrofolate. L-Methionyl-tRNA + 10-Formyltetrahydrofolate <=> Tetrahydrofolate + N-Formylmethionyl-tRNA (R03940, EC 2.1.2.9). Catalysed by methionyl-tRNA formyltransferase: fmt (GBAA_4004).
* 10-Formyltetrahydrofolate <=> Tetrahydrofolate. 10-Formyltetrahydrofolate + 5'-Phosphoribosylglycinamide <=> Tetrahydrofolate + 5'-Phosphoribosyl-N-formylglycinamide (R04325, EC 2.1.2.2). Catalysed by phosphoribosylglycinamide formyltransferase 1: purN.
* 10-Formyltetrahydrofolate <=> Tetrahydrofolate. 10-Formyltetrahydrofolate + 1-(5'-Phosphoribosyl)-5-amino-4-imidazolecarboxamide <=> Tetrahydrofolate + 1-(5'-Phosphoribosyl)-5-formamido-4-imidazolecarboxamide (R04560, EC 2.1.2.3). Catalysed by phosphoribosylaminoimidazolecarboxamide formyltransferase / IMP cyclohydrolase: purH (GBAA_0298).
* Folate => Tetrahydrofolate. Tetrahydrofolate + 2 NAD+ <=> Folate + 2 NADH + 2 H+ (R00937, EC 1.5.1.3). Catalysed by dihydrofolate reductase: dfrA.
* Folate => Tetrahydrofolate. Tetrahydrofolate + 2 NADP+ <=> Folate + 2 NADPH + 2 H+ (R00940, EC 1.5.1.3). Catalysed by dihydrofolate reductase: dfrA.
* Folate <=> Dihydrofolate. Dihydrofolate + NAD+ <=> Folate + NADH + H+ (R02235, EC 1.5.1.3). Catalysed by dihydrofolate reductase: dfrA.
* Folate <=> Dihydrofolate. Dihydrofolate + NADP+ <=> Folate + NADPH + H+ (R02236, EC 1.5.1.3). Catalysed by dihydrofolate reductase: dfrA.

Name of this pathway: One carbon pool by folate - Bacillus anthracis Ames Ancestor
KEGG pathway bar00670
Class: Metabolism > Metabolism of cofactors and vitamins

[Modules complete in this genome]
* Tetrahydrofolate biosynthesis, GTP => THF (M00126)
* C1-unit interconversion, prokaryotes (M00140)
* Glycine cleavage system (M00621)
